Glutathione metabolism in Wigglesworthia glossinidia endosymbiont of Glossina morsitans morsitans (Yale colony)
Subsystem of Path2Models BMID000000141651, a genome-scale metabolic model of Wigglesworthia glossinidia endosymbiont of Glossina morsitans morsitans (Yale colony). It holds 4 reactions and 5 genes.
The model assigns no subsystems; reactions are grouped by the KEGG pathway of their KEGG reaction, so a group may be only a fragment of its pathway. Arrows are two-way because the pipeline did not curate directions.

reaction | equation | compartment | EC | gene rule | PMID
gamma-L-glutamyl-L-cysteine:glycine ligase (ADP-forming) | H(+) + glutathione + ADP + phosphate <=> glycine + ATP + L-gamma-glutamyl-L-cysteinate(1-) | intracellular | 6.3.2.3 | WIGMOR_0617 or MetaCyc_GJU3_618_MONOMER | -
L-glutamate:L-cysteine gamma-ligase (ADP-forming) | H(+) + L-gamma-glutamyl-L-cysteinate(1-) + ADP + phosphate <=> ATP + L-cysteine zwitterion + L-glutamate | intracellular | 6.3.2.2 | WIGMOR_0534 or MetaCyc_GJU3_535_MONOMER | -
L-cysteinylglycine dipeptidase | H2O + L-cysteinylglycine <=> glycine + L-cysteine zwitterion | intracellular | 3.4.11.1, 3.4.11.2, 3.4.11.23, 3.4.13.-, 3.4.13.18, 3.4.13.3 | WIGMOR_0300 | -
R04951 | H2O + R-S-Cysteinylglycine <=> S-alkyl-L-cysteine + glycine | intracellular | 3.4.11.1, 3.4.11.2, 3.4.11.23, 3.4.13.- | WIGMOR_0300 | -